Transport reactions in Homo sapiens (part 1 of 21)
Subsystem of blankName (saracardoso/Metabolic_Models), a genome-scale metabolic model of Homo sapiens. It holds 4034 reactions and 586 genes.

1. MAR07294
   glucosyl-(alpha-D-mannosyl)6-beta-D-mannosyl-diacetylchitobiosyl-L-asparagine (protein) [endoplasmic reticulum] → glucosyl-(alpha-D-mannosyl)6-beta-D-mannosyl-diacetylchitobiosyl-L-asparagine (protein) [Golgi apparatus]

2. MAR07295
   (alpha-D-Glucosyl)3-(alpha-D-mannosyl)8-beta-D-mannosyl-diacetylchitobiosyl-L-asparagine (protein) [endoplasmic reticulum] → (alpha-D-Glucosyl)3-(alpha-D-mannosyl)8-beta-D-mannosyl-diacetylchitobiosyl-L-asparagine (protein) [Golgi apparatus] Closed in the default model.

3. MAR07296
   (alpha-D-Glucosyl)2-(alpha-D-mannosyl)8-beta-D-mannosyl-diacetylchitobiosyl-L-asparagine (protein) [endoplasmic reticulum] → (alpha-D-Glucosyl)2-(alpha-D-mannosyl)8-beta-D-mannosyl-diacetylchitobiosyl-L-asparagine (protein) [Golgi apparatus] Closed in the default model.

4. MAR07297
   (alpha-D-Glucosyl)-(alpha-D-mannosyl)8-beta-D-mannosyl-diacetylchitobiosyl-L-asparagine (protein) [endoplasmic reticulum] → (alpha-D-Glucosyl)-(alpha-D-mannosyl)8-beta-D-mannosyl-diacetylchitobiosyl-L-asparagine (protein) [Golgi apparatus] Closed in the default model.

5. MAR07298
   glucosyl-(alpha-D-mannosyl)7-beta-D-mannosyl-diacetylchitobiosyl-L-asparagine, isoform B (protein) [endoplasmic reticulum] → glucosyl-(alpha-D-mannosyl)7-beta-D-mannosyl-diacetylchitobiosyl-L-asparagine, isoform B (protein) [Golgi apparatus] Closed in the default model.

6. MAR07299
   glucosyl-(alpha-D-mannosyl)7-beta-D-mannosyl-diacetylchitobiosyl-L-asparagine, isoform C (protein) [endoplasmic reticulum] → glucosyl-(alpha-D-mannosyl)7-beta-D-mannosyl-diacetylchitobiosyl-L-asparagine, isoform C (protein) [Golgi apparatus] Closed in the default model.

7. MAR07300
   (alpha-D-mannosyl)7-beta-D-mannosyl-diacetylchitobiosyl-L-asparagine, isoform B (protein) [endoplasmic reticulum] → (alpha-D-mannosyl)7-beta-D-mannosyl-diacetylchitobiosyl-L-asparagine, isoform B (protein) [Golgi apparatus] Closed in the default model.

8. MAR02514
   (4Z,7Z,10Z,13Z,16Z,19Z)-docosahexaenoyl-CoA [cytosol] ⇌ (4Z,7Z,10Z,13Z,16Z,19Z)-docosahexaenoyl-CoA [peroxisome]

9. MAR02412
   (4Z,7Z,10Z,13Z,16Z)-docosapentaenoyl-CoA [cytosol] ⇌ (4Z,7Z,10Z,13Z,16Z)-docosapentaenoyl-CoA [peroxisome]

10. MAR03106
   acetyl-CoA [cytosol] ⇌ acetyl-CoA [peroxisome]

11. MAR03481
   phytanoyl-CoA [cytosol] ⇌ phytanoyl-CoA [peroxisome]
   Genes: SCP2

12. MAR03517
   4(R),8-dimethyl-nonanoyl-CoA [cytosol] ⇌ 4(R),8-dimethyl-nonanoyl-CoA [peroxisome]

13. MAR01619, EC 6.2.1.7
   3alpha,7alpha,12alpha-trihydroxy-5beta-cholestanate [cytosol] ⇌ 3alpha,7alpha,12alpha-trihydroxy-5beta-cholestanate [endoplasmic reticulum]
   Genes: SLC27A5 or SLC27A2
   Evidence: PMID 12543708

14. MAR01620, EC 6.2.1.7
   3alpha,7alpha,12alpha-trihydroxy-5beta-cholestanate [cytosol] ⇌ 3alpha,7alpha,12alpha-trihydroxy-5beta-cholestanate [mitochondria]
   Genes: SLC27A5 or SLC27A2
   Evidence: PMID 12543708

15. Lipid, Flip-Flop Intracellular Transport (MAR01779), EC 2.3.1.21
   3alpha,7alpha,12alpha-trihydroxy-5beta-cholestanate [mitochondria] → 3alpha,7alpha,12alpha-trihydroxy-5beta-cholestanate [peroxisome]
   Evidence: PMID 12840657 Closed in the default model.

16. MAR01622
   3alpha,7alpha,12alpha-trihydroxy-5beta-cholestanate [cytosol] + ATP [cytosol] + H2O [cytosol] → 3alpha,7alpha,12alpha-trihydroxy-5beta-cholestanate [peroxisome] + ADP [cytosol] + H+ [cytosol] + Pi [cytosol]
   Genes: ABCD3
   Evidence: PMID 17173541

17. MAR01623
   3alpha,7alpha,12alpha-trihydroxy-5beta-cholestanate [cytosol] → 3alpha,7alpha,12alpha-trihydroxy-5beta-cholestanate [peroxisome] Closed in the default model.

18. MAR01629, EC 1.14.13.95
   25(R)THCA-CoA [cytosol] ⇌ 25(R)THCA-CoA [peroxisome]
   Genes: CYP8B1
   Evidence: PMID 12543708

19. MAR01630, EC 1.14.13.95
   25(R)THCA-CoA [cytosol] ⇌ 25(R)THCA-CoA [mitochondria]
   Genes: CYP8B1
   Evidence: PMID 12543708

20. MAR01631, EC 1.14.13.95
   25(R)THCA-CoA [cytosol] ⇌ 25(R)THCA-CoA [endoplasmic reticulum]
   Genes: CYP8B1
   Evidence: PMID 12543708

21. Postulated Transport Reaction (MAR02285)
   25(R)THCA-CoA [endoplasmic reticulum] + ATP [endoplasmic reticulum] + H2O [endoplasmic reticulum] → 25(R)THCA-CoA [peroxisome] + ADP [endoplasmic reticulum] + H+ [endoplasmic reticulum] + Pi [endoplasmic reticulum]
   Evidence: PMID 12543708, 17034878 Closed in the default model.

22. MAR01665, EC 6.2.1.7
   cholate [peroxisome] → cholate [cytosol]
   Genes: SLC27A5 or SLC27A2
   Evidence: PMID 12543708

23. MAR01850
   cholate [cytosol] → cholate [endoplasmic reticulum]
   Evidence: PMID 15975683 Closed in the default model.

24. MAR08658
   ATP [cytosol] + cholate [cytosol] + H2O [cytosol] → ADP [cytosol] + cholate [extracellular] + H+ [cytosol] + Pi [cytosol]
   Genes: ABCB11 or ABCC3 Closed in the default model.

25. MAR08659
   cholate [extracellular] + HCO3- [cytosol] → cholate [cytosol] + HCO3- [extracellular]
   Genes: SLCO1A2 or SLCO1B3 or SLCO1B1 Closed in the default model.

26. MAR06060
   GSH [cytosol] + HCO3- [cytosol] + lithocholate [extracellular] ⇌ GSH [extracellular] + HCO3- [extracellular] + lithocholate [cytosol]
   Genes: SLCO1A2 and SLCO1B3
   Evidence: PMID 11076394, 11076396, 14579113

27. MAR06062
   glycolithocholate [extracellular] + GSH [cytosol] + HCO3- [cytosol] ⇌ glycolithocholate [cytosol] + GSH [extracellular] + HCO3- [extracellular]
   Genes: SLCO1A2 and SLCO1B3
   Evidence: PMID 11076394, 11076396, 14579113

28. MAR06095
   bilirubin [extracellular] + GSH [cytosol] + HCO3- [cytosol] ⇌ bilirubin [cytosol] + GSH [extracellular] + HCO3- [extracellular]
   Genes: SLCO1A2 and SLCO1B3
   Evidence: PMID 11076394, 11076396, 14579113

29. MAR04765
   bilirubin [cytosol] ⇌ bilirubin [endoplasmic reticulum]
   Evidence: PMID 12883891, 12856180, 11023036, 1554704, 18021224, 4553030, 793184, 8725559, 8781017, 12739169

30. MAR05004
   bilirubin [cytosol] + Na+ [cytosol] → bilirubin [endoplasmic reticulum] + Na+ [endoplasmic reticulum]
   Genes: CP
   Evidence: PMID 11023036, 1554704, 18021224, 4553030, 8725559 Closed in the default model.

31. MAR06097
   GSH [cytosol] + HCO3- [cytosol] + thyroxine [extracellular] ⇌ GSH [extracellular] + HCO3- [extracellular] + thyroxine [cytosol]
   Genes: SLCO1A2 and SLCO1B3
   Evidence: PMID 11076394, 11076396, 14579113

32. MAR06215
   GSH [cytosol] + HCO3- [cytosol] + serotonin [extracellular] ⇌ GSH [extracellular] + HCO3- [extracellular] + serotonin [cytosol]
   Genes: SLCO1A2 and SLCO1B3
   Evidence: PMID 14579113

33. MAR06219
   GSH [cytosol] + HCO3- [cytosol] + LTD4 [extracellular] ⇌ GSH [extracellular] + HCO3- [extracellular] + LTD4 [cytosol]
   Genes: SLCO2A1
   Evidence: PMID 11076394, 11076396, 14579113

34. MAR06220
   20-hydroxy-arachidonate [cytosol] + GSH [extracellular] + HCO3- [extracellular] → 20-hydroxy-arachidonate [extracellular] + GSH [cytosol] + HCO3- [cytosol]
   Genes: SLCO2A1
   Evidence: PMID 11076394, 11076396, 14579113 Closed in the default model.

35. MAR08771
   ATP [cytosol] + GSH [cytosol] + H2O [cytosol] → ADP [cytosol] + GSH [mitochondria] + H+ [cytosol] + Pi [cytosol] Closed in the default model.

36. MAR06391
   AKG [cytosol] + GSH [mitochondria] ⇌ AKG [mitochondria] + GSH [cytosol]
   Genes: SLC25A11
   Evidence: PMID 15845418

37. MAR08022
   AKG [cytosol] + L-2-aminoadipate [mitochondria] ⇌ AKG [mitochondria] + L-2-aminoadipate [cytosol]
   Genes: SLC25A21

38. MAR04237
   2-oxoadipate [cytosol] + AKG [mitochondria] → 2-oxoadipate [mitochondria] + AKG [cytosol]
   Genes: SLC25A21
   Evidence: PMID 14598172 Closed in the default model.

39. MAR06014
   AKG [cytosol] + pyruvate [extracellular] ⇌ AKG [extracellular] + pyruvate [cytosol]
   Genes: SLC16A8 or SLC16A6 or SLC16A7 or SLC16A3 or SLC16A1 or SLC16A4 or SLC16A5
   Evidence: PMID 12739169

40. MAR04933
   AKG [extracellular] + Na+ [extracellular] → AKG [cytosol] + Na+ [cytosol]
   Genes: SLC25A19
   Evidence: PMID 11287335, 11327718 Closed in the default model.

41. MAR06022
   acetate [extracellular] + AKG [cytosol] → acetate [cytosol] + AKG [extracellular]
   Genes: SLC16A8 or SLC16A6 or SLC16A7 or SLC16A3 or SLC16A1 or SLC16A4 or SLC16A5
   Evidence: PMID 12739169 Closed in the default model.

42. MAR06001
   acetate [cytosol] + acetoacetate [extracellular] → acetate [extracellular] + acetoacetate [cytosol]
   Genes: SLC16A8 or SLC16A6 or SLC16A7 or SLC16A3 or SLC16A1 or SLC16A4 or SLC16A5
   Evidence: PMID 12739169 Closed in the default model.

43. MAR04934
   acetate [extracellular] + Na+ [extracellular] → acetate [cytosol] + Na+ [cytosol]
   Evidence: PMID 12107270, 12739169, 12829793, 17245649, 18375207, 8476015, 8557697, 9786900 Closed in the default model.

44. MAR06015
   acetate [cytosol] + pyruvate [extracellular] ⇌ acetate [extracellular] + pyruvate [cytosol]
   Genes: SLC16A8 or SLC16A6 or SLC16A7 or SLC16A3 or SLC16A1 or SLC16A4 or SLC16A5
   Evidence: PMID 12739169

45. MAR04935
   acetate [extracellular] + H+ [extracellular] → acetate [cytosol] + H+ [cytosol]
   Genes: SLC16A8 or SLC16A6 or SLC16A7 or SLC16A3 or SLC16A1 or SLC16A4 or SLC16A5
   Evidence: PMID 12107270, 12739169, 12829793, 17173541, 17245649, 18305372, 18375207, 8476015, 8557697, 9651205, 9786900 Closed in the default model.

46. MAR06031
   acetate [cytosol] + formate [extracellular] → acetate [extracellular] + formate [cytosol]
   Genes: SLC16A8 or SLC16A6 or SLC16A7 or SLC16A3 or SLC16A1 or SLC16A4 or SLC16A5
   Evidence: PMID 12739169 Closed in the default model.

47. MAR06008
   2-hydroxybutyrate [cytosol] + acetate [extracellular] → 2-hydroxybutyrate [extracellular] + acetate [cytosol]
   Genes: SLC16A8 or SLC16A6 or SLC16A7 or SLC16A3 or SLC16A1 or SLC16A4 or SLC16A5
   Evidence: PMID 12739169 Closed in the default model.

48. MAR06009
   2-hydroxybutyrate [cytosol] + formate [extracellular] ⇌ 2-hydroxybutyrate [extracellular] + formate [cytosol]
   Genes: SLC16A8 or SLC16A6 or SLC16A7 or SLC16A3 or SLC16A1 or SLC16A4 or SLC16A5
   Evidence: PMID 12739169

49. MAR06054
   (R)-3-hydroxybutanoate [cytosol] + 2-hydroxybutyrate [extracellular] → (R)-3-hydroxybutanoate [extracellular] + 2-hydroxybutyrate [cytosol]
   Genes: SLC16A8 or SLC16A6 or SLC16A7 or SLC16A3 or SLC16A1 or SLC16A4 or SLC16A5
   Evidence: PMID 12739169 Closed in the default model.

50. MAR05018
   (R)-3-hydroxybutanoate [extracellular] + H+ [extracellular] → (R)-3-hydroxybutanoate [cytosol] + H+ [cytosol]
   Genes: SLC16A8 or SLC16A6 or SLC16A7 or SLC16A3 or SLC16A1 or SLC16A4 or SLC16A5
   Evidence: PMID 12739169, 18305372 Closed in the default model.

51. MAR06021
   (R)-3-hydroxybutanoate [cytosol] + pyruvate [extracellular] → (R)-3-hydroxybutanoate [extracellular] + pyruvate [cytosol]
   Genes: SLC16A8 or SLC16A6 or SLC16A7 or SLC16A3 or SLC16A1 or SLC16A4 or SLC16A5
   Evidence: PMID 12739169 Closed in the default model.

52. MAR06041
   (R)-3-hydroxybutanoate [cytosol] + formate [extracellular] ⇌ (R)-3-hydroxybutanoate [extracellular] + formate [cytosol]
   Genes: SLC16A8 or SLC16A6 or SLC16A7 or SLC16A3 or SLC16A1 or SLC16A4 or SLC16A5
   Evidence: PMID 12739169

53. MAR06016
   formate [cytosol] + pyruvate [extracellular] ⇌ formate [extracellular] + pyruvate [cytosol]
   Genes: SLC16A8 or SLC16A6 or SLC16A7 or SLC16A3 or SLC16A1 or SLC16A4 or SLC16A5
   Evidence: PMID 12739169

54. MAR06002
   acetoacetate [cytosol] + formate [extracellular] → acetoacetate [extracellular] + formate [cytosol]
   Genes: SLC16A8 or SLC16A6 or SLC16A7 or SLC16A3 or SLC16A1 or SLC16A4 or SLC16A5
   Evidence: PMID 12739169 Closed in the default model.

55. MAR04976
   acetoacetate [extracellular] + H+ [extracellular] → acetoacetate [cytosol] + H+ [cytosol]
   Genes: SLC16A8 or SLC16A6 or SLC16A7 or SLC16A3 or SLC16A1 or SLC16A4 or SLC16A5
   Evidence: PMID 12107270, 12739169, 12829793, 17173541, 17245649, 18305372, 18375207, 8476015, 8557697, 9786900 Closed in the default model.

56. MAR06000
   acetoacetate [cytosol] + pyruvate [extracellular] ⇌ acetoacetate [extracellular] + pyruvate [cytosol]
   Genes: SLC16A8 or SLC16A6 or SLC16A7 or SLC16A3 or SLC16A1 or SLC16A4 or SLC16A5
   Evidence: PMID 12739169

57. MAR06004
   acetoacetate [extracellular] + L-lactate [cytosol] → acetoacetate [cytosol] + L-lactate [extracellular]
   Genes: SLC16A8 or SLC16A6 or SLC16A7 or SLC16A3 or SLC16A1 or SLC16A4 or SLC16A5
   Evidence: PMID 12739169 Closed in the default model.

58. MAR06003
   acetoacetate [cytosol] + propanoate [extracellular] → acetoacetate [extracellular] + propanoate [cytosol]
   Genes: SLC16A8 or SLC16A6 or SLC16A7 or SLC16A3 or SLC16A1 or SLC16A4 or SLC16A5
   Evidence: PMID 12739169 Closed in the default model.

59. MAR06006
   2-hydroxybutyrate [cytosol] + acetoacetate [extracellular] → 2-hydroxybutyrate [extracellular] + acetoacetate [cytosol]
   Genes: SLC16A8 or SLC16A6 or SLC16A7 or SLC16A3 or SLC16A1 or SLC16A4 or SLC16A5
   Evidence: PMID 12739169 Closed in the default model.

60. MAR08075
   2-hydroxybutyrate [extracellular] + H+ [extracellular] → 2-hydroxybutyrate [cytosol] + H+ [cytosol]
   Genes: SLC16A7 or SLC16A3 or SLC16A1 Closed in the default model.

61. MAR06007
   2-hydroxybutyrate [cytosol] + pyruvate [extracellular] → 2-hydroxybutyrate [extracellular] + pyruvate [cytosol]
   Genes: SLC16A8 or SLC16A6 or SLC16A7 or SLC16A3 or SLC16A1 or SLC16A4 or SLC16A5
   Evidence: PMID 12739169 Closed in the default model.

62. MAR06020
   pyruvate [cytosol] + retinoate [extracellular] → pyruvate [extracellular] + retinoate [cytosol]
   Genes: SLC16A8 or SLC16A6 or SLC16A7 or SLC16A3 or SLC16A1 or SLC16A4 or SLC16A5
   Evidence: PMID 12739169 Closed in the default model.

63. MAR04928
   H+ [extracellular] + pyruvate [extracellular] → H+ [cytosol] + pyruvate [cytosol]
   Genes: SLC16A8 or SLC16A6 or SLC16A7 or SLC16A3 or SLC16A1 or SLC16A4 or SLC16A5
   Evidence: PMID 12739169, 18305372 Closed in the default model.

64. MAR04926
   H+ [cytosol] + pyruvate [cytosol] → H+ [mitochondria] + pyruvate [mitochondria]
   Genes: MPC1 or MPC2 or MPC1L
   Evidence: PMID 12739169, 18305372

65. MAR05426
   acetoacetate [cytosol] + pyruvate [mitochondria] ⇌ acetoacetate [mitochondria] + pyruvate [cytosol]

66. MAR04930
   H+ [cytosol] + pyruvate [cytosol] ⇌ H+ [peroxisome] + pyruvate [peroxisome]
   Genes: SLC16A8 or SLC16A6 or SLC16A7 or SLC16A3 or SLC16A1 or SLC16A4 or SLC16A5
   Evidence: PMID 12739169, 18305372

67. MAR06017
   propanoate [cytosol] + pyruvate [extracellular] → propanoate [extracellular] + pyruvate [cytosol]
   Genes: SLC16A8 or SLC16A6 or SLC16A7 or SLC16A3 or SLC16A1 or SLC16A4 or SLC16A5
   Evidence: PMID 12739169 Closed in the default model.

68. MAR06010
   2-hydroxybutyrate [cytosol] + propanoate [extracellular] → 2-hydroxybutyrate [extracellular] + propanoate [cytosol]
   Genes: SLC16A8 or SLC16A6 or SLC16A7 or SLC16A3 or SLC16A1 or SLC16A4 or SLC16A5
   Evidence: PMID 12739169 Closed in the default model.

69. MAR06037
   formate [cytosol] + propanoate [extracellular] ⇌ formate [extracellular] + propanoate [cytosol]
   Genes: SLC16A8 or SLC16A6 or SLC16A7 or SLC16A3 or SLC16A1 or SLC16A4 or SLC16A5
   Evidence: PMID 12739169

70. MAR06023
   AKG [cytosol] + formate [extracellular] → AKG [extracellular] + formate [cytosol]
   Genes: SLC16A8 or SLC16A6 or SLC16A7 or SLC16A3 or SLC16A1 or SLC16A4 or SLC16A5
   Evidence: PMID 12739169 Closed in the default model.

71. MAR05992
   AKG [extracellular] + 3 Na+ [extracellular] → AKG [cytosol] + 3 Na+ [cytosol]
   Genes: SLC13A3
   Evidence: PMID 12739168, 12915942 Closed in the default model.

72. MAR06024
   AKG [cytosol] + propanoate [extracellular] → AKG [extracellular] + propanoate [cytosol]
   Genes: SLC16A8 or SLC16A6 or SLC16A7 or SLC16A3 or SLC16A1 or SLC16A4 or SLC16A5
   Evidence: PMID 12739169 Closed in the default model.

73. MAR06029
   (R)-3-hydroxybutanoate [cytosol] + AKG [extracellular] → (R)-3-hydroxybutanoate [extracellular] + AKG [cytosol]
   Genes: SLC16A8 or SLC16A6 or SLC16A7 or SLC16A3 or SLC16A1 or SLC16A4 or SLC16A5
   Evidence: PMID 12739169 Closed in the default model.

74. MAR06025
   acetoacetate [extracellular] + AKG [cytosol] → acetoacetate [cytosol] + AKG [extracellular]
   Genes: SLC16A8 or SLC16A6 or SLC16A7 or SLC16A3 or SLC16A1 or SLC16A4 or SLC16A5
   Evidence: PMID 12739169 Closed in the default model.

75. MAR06005
   acetoacetate [cytosol] + retinoate [extracellular] → acetoacetate [extracellular] + retinoate [cytosol]
   Genes: SLC16A8 or SLC16A6 or SLC16A7 or SLC16A3 or SLC16A1 or SLC16A4 or SLC16A5
   Evidence: PMID 12739169 Closed in the default model.

76. MAR06047
   (R)-3-hydroxybutanoate [cytosol] + acetoacetate [extracellular] → (R)-3-hydroxybutanoate [extracellular] + acetoacetate [cytosol]
   Genes: SLC16A8 or SLC16A6 or SLC16A7 or SLC16A3 or SLC16A1 or SLC16A4 or SLC16A5
   Evidence: PMID 12739169 Closed in the default model.

77. MAR06046
   acetoacetate [cytosol] + butyrate [extracellular] → acetoacetate [extracellular] + butyrate [cytosol]
   Genes: SLC16A8 or SLC16A6 or SLC16A7 or SLC16A3 or SLC16A1 or SLC16A4 or SLC16A5
   Evidence: PMID 12739169 Closed in the default model.

78. MAR06019
   butyrate [cytosol] + pyruvate [extracellular] → butyrate [extracellular] + pyruvate [cytosol]
   Genes: SLC16A8 or SLC16A6 or SLC16A7 or SLC16A3 or SLC16A1 or SLC16A4 or SLC16A5
   Evidence: PMID 12739169 Closed in the default model.

79. MAR00155
   butyrate [extracellular] → butyrate [cytosol]
   Genes: SLC27A6 or FABP3 or SLC27A1 or CD36 or SLC27A3 or FABP2 or FABP1 or FABP7 or FABP5 or SLC27A4 or FABP6 or FABP4 or FABP12 or FABP9 Closed in the default model.

80. MAR06039
   butyrate [cytosol] + formate [extracellular] → butyrate [extracellular] + formate [cytosol]
   Genes: SLC16A8 or SLC16A6 or SLC16A7 or SLC16A3 or SLC16A1 or SLC16A4 or SLC16A5
   Evidence: PMID 12739169 Closed in the default model.

81. MAR06012
   2-hydroxybutyrate [cytosol] + butyrate [extracellular] → 2-hydroxybutyrate [extracellular] + butyrate [cytosol]
   Genes: SLC16A8 or SLC16A6 or SLC16A7 or SLC16A3 or SLC16A1 or SLC16A4 or SLC16A5
   Evidence: PMID 12739169 Closed in the default model.

82. MAR06043
   butyrate [cytosol] + propanoate [extracellular] → butyrate [extracellular] + propanoate [cytosol]
   Genes: SLC16A8 or SLC16A6 or SLC16A7 or SLC16A3 or SLC16A1 or SLC16A4 or SLC16A5
   Evidence: PMID 12739169 Closed in the default model.

83. MAR06027
   AKG [cytosol] + butyrate [extracellular] → AKG [extracellular] + butyrate [cytosol]
   Genes: SLC16A8 or SLC16A6 or SLC16A7 or SLC16A3 or SLC16A1 or SLC16A4 or SLC16A5
   Evidence: PMID 12739169 Closed in the default model.

84. MAR06030
   2-hydroxybutyrate [cytosol] + AKG [extracellular] → 2-hydroxybutyrate [extracellular] + AKG [cytosol]
   Genes: SLC16A8 or SLC16A6 or SLC16A7 or SLC16A3 or SLC16A1 or SLC16A4 or SLC16A5
   Evidence: PMID 12739169 Closed in the default model.

85. MAR06026
   AKG [cytosol] + L-lactate [extracellular] → AKG [extracellular] + L-lactate [cytosol]
   Genes: SLC16A8 or SLC16A6 or SLC16A7 or SLC16A3 or SLC16A1 or SLC16A4 or SLC16A5
   Evidence: PMID 12739169 Closed in the default model.

86. Transport of Kynurenic Acid (MAR09576)
   AKG [cytosol] + 4-hydroxy-2-quinolinecarboxylic acid [extracellular] ⇌ 4-hydroxy-2-quinolinecarboxylic acid [cytosol] + AKG [extracellular]
   Genes: SLC22A8 or SLC22A6

87. Transport of 2-Oxoadipate by Alpha-Ketoglutarate Antiport (MAR09967), EC 3.1.1.4
   2-oxoadipate [cytosol] + AKG [extracellular] → AKG [cytosol] + 2-oxoadipate [extracellular] Closed in the default model.

88. MAR06028
   AKG [cytosol] + retinoate [extracellular] → AKG [extracellular] + retinoate [cytosol]
   Genes: SLC16A8 or SLC16A6 or SLC16A7 or SLC16A3 or SLC16A1 or SLC16A4 or SLC16A5
   Evidence: PMID 12739169 Closed in the default model.

89. Transport of Homovanillate by Oat3 (MAR11223)
   AKG [extracellular] + homovanillate [cytosol] → AKG [cytosol] + homovanillate [extracellular]
   Genes: SLC22A8
   Evidence: PMID 11967025, 12679720, 21865262 Closed in the default model.

90. MAR09623
   AKG [cytosol] + dehydroepiandrosterone sulfate [extracellular] → AKG [extracellular] + dehydroepiandrosterone sulfate [cytosol]
   Genes: SLC22A7 or SLC22A11

91. Transport of 3-Hydroxy-Glutarate, Extracellular, Antiport (MAR11518)
   AKG [extracellular] + 3-Hydroxy-Glutarate [cytosol] ⇌ AKG [cytosol] + 3-Hydroxy-Glutarate [extracellular]
   Genes: SLC22A8

92. MAR09624
   AKG [cytosol] + estrone 3-sulfate [extracellular] → AKG [extracellular] + estrone 3-sulfate [cytosol]
   Genes: SLC22A7 or SLC22A11

93. Transport of 2-Hydroxy-Glutarate, Extracellular, Antiport (MAR11731)
   AKG [extracellular] + 2-Hydroxy-Glutarate [cytosol] → AKG [cytosol] + 2-Hydroxy-Glutarate [extracellular]
   Genes: SLC22A8 Closed in the default model.

94. MAR04851
   AKG [cytosol] + succinate [mitochondria] → AKG [mitochondria] + succinate [cytosol]
   Genes: SLC25A10
   Evidence: PMID 14598172, 17173541, 18406340, 10585886, 4424886, 4441366, 5099217, 8329439 Closed in the default model.

95. MAR04852
   AKG [cytosol] + malate [mitochondria] ⇌ AKG [mitochondria] + malate [cytosol]
   Genes: SLC25A11
   Evidence: PMID 14598172, 17173541, 18406340, 10585886, 4424886, 4441366, 5099217, 8329439

96. MAR06286
   AKG [mitochondria] + citrate [cytosol] + H+ [cytosol] → AKG [cytosol] + citrate [mitochondria] + H+ [mitochondria]
   Genes: SLC25A1
   Evidence: PMID 14598172

97. MAR06330
   AKG [cytosol] + Pi [mitochondria] → AKG [mitochondria] + Pi [cytosol]
   Genes: SLC25A10
   Evidence: PMID 14598172, 10585886, 4424886, 4441366, 5099217, 8329439 Closed in the default model.

98. MAR06289
   AKG [mitochondria] + H+ [cytosol] + isocitrate [cytosol] → AKG [cytosol] + H+ [mitochondria] + isocitrate [mitochondria]
   Genes: SLC25A1
   Evidence: PMID 14598172

99. MAR00713
   AKG [cytosol] + isocitrate [peroxisome] → AKG [peroxisome] + isocitrate [cytosol]
   Genes: HIF1A
   Evidence: PMID 16919238, 14598172, 18406340, 8132483, 16919238, 17173541

100. MAR04972
   citrate [cytosol] + isocitrate [mitochondria] ⇌ citrate [mitochondria] + isocitrate [cytosol]
   Genes: SLC25A1
   Evidence: PMID 14598172

101. MAR04964
   citrate [mitochondria] + H+ [mitochondria] + malate [cytosol] → citrate [cytosol] + H+ [cytosol] + malate [mitochondria]
   Genes: SLC25A1
   Evidence: PMID 14598172, 18406340, 8132483, 16919238, 17173541

102. MAR04971
   citrate [mitochondria] + PEP [cytosol] ⇌ citrate [cytosol] + PEP [mitochondria]
   Genes: SLC25A1
   Evidence: PMID 14598172

103. MAR06276
   cis-aconitate [cytosol] + citrate [mitochondria] ⇌ cis-aconitate [mitochondria] + citrate [cytosol]
   Genes: SLC25A1
   Evidence: PMID 14598172

104. MAR06277
   cis-aconitate [cytosol] + isocitrate [mitochondria] ⇌ cis-aconitate [mitochondria] + isocitrate [cytosol]
   Genes: SLC25A1
   Evidence: PMID 14598172

105. MAR06298
   cis-aconitate [mitochondria] + PEP [cytosol] ⇌ cis-aconitate [cytosol] + PEP [mitochondria]
   Genes: SLC25A1
   Evidence: PMID 14598172

106. MAR06293
   AKG [mitochondria] + cis-aconitate [cytosol] + H+ [cytosol] → AKG [cytosol] + cis-aconitate [mitochondria] + H+ [mitochondria]
   Genes: SLC25A1
   Evidence: PMID 14598172

107. MAR07797
   AKG [cytosol] → AKG [peroxisome] Closed in the default model.

108. Mitochondrial Carrier (Mc) Tcdb:2.A.29.7.2 (MAR02303)
   AKG [cytosol] + isocitrate [mitochondria] ⇌ AKG [mitochondria] + isocitrate [cytosol]
   Genes: SLC25A1
   Evidence: PMID 14598172, 16919238, 17173541, 18406340, 8132483

109. Mitochondrial Carrier (Mc) Tcdb:2.A.29.7.2 (MAR02405)
   AKG [cytosol] + citrate [mitochondria] ⇌ AKG [mitochondria] + citrate [cytosol]
   Genes: SLC25A1
   Evidence: PMID 14598172, 16919238, 17173541, 18406340, 8132483

110. Mitochondrial Carrier (Mc) Tcdb:2.A.29.7.2 (MAR02416)
   AKG [cytosol] + cis-aconitate [mitochondria] ⇌ AKG [mitochondria] + cis-aconitate [cytosol]
   Genes: SLC25A1
   Evidence: PMID 14598172, 16919238, 17173541, 18406340, 8132483

111. MAR06294
   cis-aconitate [cytosol] + H+ [cytosol] + succinate [mitochondria] → cis-aconitate [mitochondria] + H+ [mitochondria] + succinate [cytosol]
   Genes: SLC25A1
   Evidence: PMID 14598172

112. Mitochondrial Carrier (Mc) Tcdb:2.A.29.7.2 (MAR02418)
   cis-aconitate [mitochondria] + succinate [cytosol] ⇌ cis-aconitate [cytosol] + succinate [mitochondria]
   Genes: SLC25A1
   Evidence: PMID 14598172, 16919238, 17173541, 18406340, 8132483

113. MAR06295
   cis-aconitate [cytosol] + H+ [cytosol] + malate [mitochondria] → cis-aconitate [mitochondria] + H+ [mitochondria] + malate [cytosol]
   Genes: SLC25A1
   Evidence: PMID 14598172

114. Mitochondrial Carrier (Mc) Tcdb:2.A.29.7.2 (MAR02420)
   cis-aconitate [mitochondria] + malate [cytosol] ⇌ cis-aconitate [cytosol] + malate [mitochondria]
   Genes: SLC25A1
   Evidence: PMID 14598172, 16919238, 17173541, 18406340, 8132483

115. MAR06296
   cis-aconitate [cytosol] + H+ [cytosol] + oxalate [mitochondria] → cis-aconitate [mitochondria] + H+ [mitochondria] + oxalate [cytosol]
   Genes: SLC25A1
   Evidence: PMID 14598172

116. Mitochondrial Carrier (Mc) Tcdb:2.A.29.7.2 (MAR02422)
   cis-aconitate [mitochondria] + oxalate [cytosol] ⇌ cis-aconitate [cytosol] + oxalate [mitochondria]
   Genes: SLC25A1
   Evidence: PMID 14598172, 16919238, 17173541, 18406340, 8132483

117. Transport of Cis-Aconitate, Extracellular (MAR09928)
   cis-aconitate [cytosol] + 3 Na+ [cytosol] → 3 Na+ [extracellular] + cis-aconitate [extracellular] Closed in the default model.

118. MAR06288
   citrate [cytosol] + H+ [cytosol] + oxalate [mitochondria] → citrate [mitochondria] + H+ [mitochondria] + oxalate [cytosol]
   Genes: SLC25A1
   Evidence: PMID 14598172

119. MAR04957
   citrate [mitochondria] → citrate [cytosol] Closed in the default model.

120. MAR06287
   citrate [cytosol] + H+ [cytosol] + succinate [mitochondria] → citrate [mitochondria] + H+ [mitochondria] + succinate [cytosol]
   Genes: SLC25A1
   Evidence: PMID 14598172

121. Citrate Transport, Mitochondrial (MAR00125), EC 4.2.1.56
   citrate [cytosol] + malate [mitochondria] ⇌ citrate [mitochondria] + malate [cytosol]
   Genes: SLC25A1
   Evidence: PMID 14598172

122. Mitochondrial Carrier (Mc) Tcdb:2.A.29.7.2 (MAR02220)
   citrate [cytosol] + succinate [mitochondria] ⇌ citrate [mitochondria] + succinate [cytosol]
   Genes: SLC25A1
   Evidence: PMID 14598172, 16919238, 17173541, 18406340, 8132483

123. Mitochondrial Carrier (Mc) Tcdb:2.A.29.7.2 (MAR02406)
   citrate [mitochondria] + oxalate [cytosol] ⇌ citrate [cytosol] + oxalate [mitochondria]
   Genes: SLC25A1
   Evidence: PMID 14598172, 16919238, 17173541, 18406340, 8132483

124. MAR06292
   H+ [cytosol] + isocitrate [cytosol] + oxalate [mitochondria] → H+ [mitochondria] + isocitrate [mitochondria] + oxalate [cytosol]
   Genes: SLC25A1
   Evidence: PMID 14598172

125. MAR06297
   isocitrate [mitochondria] + PEP [cytosol] ⇌ isocitrate [cytosol] + PEP [mitochondria]
   Genes: SLC25A1
   Evidence: PMID 14598172

126. MAR06290
   H+ [cytosol] + isocitrate [cytosol] + succinate [mitochondria] → H+ [mitochondria] + isocitrate [mitochondria] + succinate [cytosol]
   Genes: SLC25A1
   Evidence: PMID 14598172

127. Mitochondrial Carrier (Mc) Tcdb:2.A.29.7.2 (MAR02216)
   isocitrate [mitochondria] + malate [cytosol] ⇌ isocitrate [cytosol] + malate [mitochondria]
   Genes: SLC25A1
   Evidence: PMID 14598172, 16919238, 17173541, 18406340, 8132483

128. MAR06291
   H+ [cytosol] + isocitrate [cytosol] + malate [mitochondria] → H+ [mitochondria] + isocitrate [mitochondria] + malate [cytosol]
   Genes: SLC25A1
   Evidence: PMID 14598172

129. Mitochondrial Carrier (Mc) Tcdb:2.A.29.7.2 (MAR02413)
   isocitrate [mitochondria] + succinate [cytosol] ⇌ isocitrate [cytosol] + succinate [mitochondria]
   Genes: SLC25A1
   Evidence: PMID 14598172, 16919238, 17173541, 18406340, 8132483

130. MAR06986
   isocitrate [cytosol] ⇌ isocitrate [peroxisome]

131. Mitochondrial Carrier (Mc) Tcdb:2.A.29.7.2 (MAR02414)
   isocitrate [mitochondria] + oxalate [cytosol] ⇌ isocitrate [cytosol] + oxalate [mitochondria]
   Genes: SLC25A1
   Evidence: PMID 14598172, 16919238, 17173541, 18406340, 8132483

132. Transport of Isocitrate (MAR09831)
   isocitrate [extracellular] ⇌ isocitrate [cytosol]

133. MAR04854
   fumarate [cytosol] + succinate [mitochondria] → fumarate [mitochondria] + succinate [cytosol]
   Genes: SLC25A10
   Evidence: PMID 14598172, 17173541, 18406340, 10585886, 4424886, 4441366, 5099217, 8329439 Closed in the default model.

134. MAR04855
   fumarate [cytosol] + malate [mitochondria] ⇌ fumarate [mitochondria] + malate [cytosol]
   Genes: SLC25A11
   Evidence: PMID 14598172, 17173541, 18406340, 10585886, 4424886, 4441366, 5099217, 8329439

135. MAR08741
   fumarate [cytosol] + sulfite [mitochondria] ⇌ fumarate [mitochondria] + sulfite [cytosol]
   Genes: SLC25A10

136. MAR03951
   Na+ [cytosol] + sulfite [cytosol] ⇌ Na+ [extracellular] + sulfite [extracellular]

137. Transport of Methylmalonate, Antiport with Sulphite (MAR10363)
   methylmalonate [cytosol] + sulfite [extracellular] → sulfite [cytosol] + methylmalonate [extracellular]
   Evidence: PMID 18213522 Closed in the default model.

138. Transport of Methylmalonate, Antiport with Thio-Sulphate (MAR10365)
   methylmalonate [cytosol] + thiosulfate [extracellular] ⇌ thiosulfate [cytosol] + methylmalonate [extracellular]
   Evidence: PMID 18213522

139. Transport of Methylmalonate, Antiport with Phsophate (MAR10366)
   methylmalonate [cytosol] + Pi [extracellular] ⇌ Pi [cytosol] + methylmalonate [extracellular]
   Evidence: PMID 18213522

140. MAR04184, EC 1.8.2.1
   2 ferricytochrome C [mitochondria] + H2O [cytosol] + sulfite [cytosol] → 2 ferrocytochrome C [mitochondria] + 2 H+ [cytosol] + sulfate [cytosol]
   Genes: SUOX
   Evidence: PMID 17459792 Closed in the default model.

141. MAR01913
   2 ATP [cytosol] + 2 H2O [cytosol] + sulfate [cytosol] → 2 ADP [cytosol] + 2 H+ [cytosol] + 2 Pi [cytosol] + sulfate [extracellular]
   Evidence: PMID 15297262 Closed in the default model.

142. MAR01914
   HCO3- [cytosol] + sulfate [extracellular] → HCO3- [extracellular] + sulfate [cytosol]
   Genes: SLC26A3 or SLC26A8 or SLC26A1 or SLC26A7 or SLC26A2 or SLC26A9 or SLC26A11
   Evidence: PMID 12759755 Closed in the default model.

143. MAR06068
   glutathionyl-leukotriene C4 [cytosol] + HCO3- [cytosol] + lithocholate [extracellular] ⇌ glutathionyl-leukotriene C4 [extracellular] + HCO3- [extracellular] + lithocholate [cytosol]
   Genes: SLCO1A2 and SLCO1B3
   Evidence: PMID 11076394, 11076396, 14579113

144. MAR06071
   glutathionyl-leukotriene C4 [cytosol] + HCO3- [cytosol] + taurolithocholate [extracellular] ⇌ glutathionyl-leukotriene C4 [extracellular] + HCO3- [extracellular] + taurolithocholate [cytosol]
   Genes: SLCO1A2 and SLCO1B3
   Evidence: PMID 11076394, 11076396, 14579113

145. MAR06083
   glutathionyl-leukotriene C4 [cytosol] + glycoursodeoxycholate [extracellular] + HCO3- [cytosol] ⇌ glutathionyl-leukotriene C4 [extracellular] + glycoursodeoxycholate [cytosol] + HCO3- [extracellular]
   Genes: SLCO1A2 and SLCO1B3
   Evidence: PMID 11076394, 11076396, 14579113

146. MAR06086
   glutathionyl-leukotriene C4 [cytosol] + HCO3- [cytosol] + sulfoglycolithocholate [extracellular] ⇌ glutathionyl-leukotriene C4 [extracellular] + HCO3- [extracellular] + sulfoglycolithocholate [cytosol]
   Genes: SLCO1A2 and SLCO1B3
   Evidence: PMID 11076394, 11076396, 14579113

147. MAR06114
   glutathionyl-leukotriene C4 [cytosol] + HCO3- [cytosol] + triiodothyronine [extracellular] ⇌ glutathionyl-leukotriene C4 [extracellular] + HCO3- [extracellular] + triiodothyronine [cytosol]
   Genes: SLCO1A2 and SLCO1B3
   Evidence: PMID 14579113, 11076396

148. MAR06120
   glutathionyl-leukotriene C4 [cytosol] + HCO3- [cytosol] + prostaglandin E2 [extracellular] ⇌ glutathionyl-leukotriene C4 [extracellular] + HCO3- [extracellular] + prostaglandin E2 [cytosol]
   Genes: SLCO1A2 and SLCO1B3
   Evidence: PMID 14579113, 11076396

149. MAR06142
   20-hydroxy-arachidonate [cytosol] + glutathionyl-leukotriene C4 [extracellular] + HCO3- [extracellular] → 20-hydroxy-arachidonate [extracellular] + glutathionyl-leukotriene C4 [cytosol] + HCO3- [cytosol]
   Genes: SLCO1B1
   Evidence: PMID 14579113, 11076396 Closed in the default model.

150. MAR01898
   glutathionyl-leukotriene C4 [cytosol] + HCO3- [cytosol] + noradrenaline [extracellular] → glutathionyl-leukotriene C4 [extracellular] + HCO3- [extracellular] + noradrenaline [cytosol]
   Genes: SLC7A9 or SLCO1A2 or SLCO1B3
   Evidence: PMID 14579113 Closed in the default model.

151. MAR06157
   glutathionyl-leukotriene C4 [cytosol] + HCO3- [cytosol] + leukotriene F4 [extracellular] ⇌ glutathionyl-leukotriene C4 [extracellular] + HCO3- [extracellular] + leukotriene F4 [cytosol]
   Genes: SLCO1B1
   Evidence: PMID 14579113, 11076396

152. MAR06163
   glutathionyl-leukotriene C4 [cytosol] + HCO3- [cytosol] + prostaglandin A1 [extracellular] ⇌ glutathionyl-leukotriene C4 [extracellular] + HCO3- [extracellular] + prostaglandin A1 [cytosol]
   Genes: SLCO1B1
   Evidence: PMID 14579113, 11076396

153. MAR06172
   glutathionyl-leukotriene C4 [cytosol] + HCO3- [cytosol] + prostaglandin B2 [extracellular] ⇌ glutathionyl-leukotriene C4 [extracellular] + HCO3- [extracellular] + prostaglandin B2 [cytosol]
   Genes: SLCO1B1
   Evidence: PMID 14579113, 11076396

154. MAR06184
   glutathionyl-leukotriene C4 [cytosol] + HCO3- [cytosol] + prostaglandin D2 [extracellular] ⇌ glutathionyl-leukotriene C4 [extracellular] + HCO3- [extracellular] + prostaglandin D2 [cytosol]
   Genes: SLCO1B1
   Evidence: PMID 14579113, 11076396

155. MAR06199
   glutathionyl-leukotriene C4 [cytosol] + HCO3- [cytosol] + prostaglandin F2alpha [extracellular] ⇌ glutathionyl-leukotriene C4 [extracellular] + HCO3- [extracellular] + prostaglandin F2alpha [cytosol]
   Genes: SLCO1B1
   Evidence: PMID 14579113, 11076396

156. MAR06069
   HCO3- [cytosol] + lithocholate [extracellular] + S-glutathionyl-2-4-dinitrobenzene [cytosol] ⇌ HCO3- [extracellular] + lithocholate [cytosol] + S-glutathionyl-2-4-dinitrobenzene [extracellular]
   Genes: SLCO1A2 and SLCO1B3
   Evidence: PMID 11076394, 11076396, 14579113

157. MAR06078
   HCO3- [cytosol] + S-glutathionyl-2-4-dinitrobenzene [cytosol] + ursodeoxycholate [extracellular] ⇌ HCO3- [extracellular] + S-glutathionyl-2-4-dinitrobenzene [extracellular] + ursodeoxycholate [cytosol]
   Genes: SLCO1A2 and SLCO1B3
   Evidence: PMID 11076394, 11076396, 14579113

158. MAR06081
   HCO3- [cytosol] + S-glutathionyl-2-4-dinitrobenzene [cytosol] + tauroursodeoxycholate [extracellular] ⇌ HCO3- [extracellular] + S-glutathionyl-2-4-dinitrobenzene [extracellular] + tauroursodeoxycholate [cytosol]
   Genes: SLCO1A2 and SLCO1B3
   Evidence: PMID 11076394, 11076396, 14579113

159. MAR06090
   HCO3- [cytosol] + S-glutathionyl-2-4-dinitrobenzene [cytosol] + sulfotaurolithocholate [extracellular] ⇌ HCO3- [extracellular] + S-glutathionyl-2-4-dinitrobenzene [extracellular] + sulfotaurolithocholate [cytosol]
   Genes: SLCO1A2 and SLCO1B3
   Evidence: PMID 11076394, 11076396, 14579113

160. MAR06127
   HCO3- [cytosol] + leukotriene C4 [extracellular] + S-glutathionyl-2-4-dinitrobenzene [cytosol] ⇌ HCO3- [extracellular] + leukotriene C4 [cytosol] + S-glutathionyl-2-4-dinitrobenzene [extracellular]
   Genes: SLCO1B1
   Evidence: PMID 14579113, 11076396

161. MAR06137
   bilirubin-bisglucuronoside [extracellular] + HCO3- [cytosol] + S-glutathionyl-2-4-dinitrobenzene [cytosol] ⇌ bilirubin-bisglucuronoside [cytosol] + HCO3- [extracellular] + S-glutathionyl-2-4-dinitrobenzene [extracellular]
   Genes: SLCO1B1
   Evidence: PMID 14579113, 11076396

162. MAR06250
   bilirubin-bisglucuronoside [cytosol] → bilirubin-bisglucuronoside [extracellular]
   Genes: SLC22A10
   Evidence: PMID 12883891, 12856180, 11023036, 1554704, 18021224, 4553030, 793184, 8725559, 8781017, 12739169 Closed in the default model.

163. MAR06104
   bilirubin-bisglucuronoside [extracellular] + GSH [cytosol] + HCO3- [cytosol] → bilirubin-bisglucuronoside [cytosol] + GSH [extracellular] + HCO3- [extracellular]
   Genes: SLCO1B1
   Evidence: PMID 11076394, 11076396, 14579113 Closed in the default model.

164. Glucuronidated Compound Transport (MAR00089)
   bilirubin-bisglucuronoside [cytosol] ⇌ bilirubin-bisglucuronoside [endoplasmic reticulum]

165. MAR01895
   ATP [endoplasmic reticulum] + bilirubin-bisglucuronoside [endoplasmic reticulum] + H2O [endoplasmic reticulum] → ADP [endoplasmic reticulum] + bilirubin-bisglucuronoside [extracellular] + H+ [endoplasmic reticulum] + Pi [endoplasmic reticulum]
   Genes: ABCC2 or ABCC1 or ABCC3
   Evidence: PMID 16983557, 16847695 Closed in the default model.

166. MAR06136
   bilirubin-bisglucuronoside [extracellular] + glutathionyl-leukotriene C4 [cytosol] + HCO3- [cytosol] → bilirubin-bisglucuronoside [cytosol] + glutathionyl-leukotriene C4 [extracellular] + HCO3- [extracellular]
   Genes: SLCO1B1
   Evidence: PMID 14579113, 11076396 Closed in the default model.

167. MAR06143
   20-hydroxy-arachidonate [cytosol] + HCO3- [extracellular] + S-glutathionyl-2-4-dinitrobenzene [extracellular] → 20-hydroxy-arachidonate [extracellular] + HCO3- [cytosol] + S-glutathionyl-2-4-dinitrobenzene [cytosol]
   Genes: SLCO1B1
   Evidence: PMID 14579113, 11076396 Closed in the default model.

168. MAR01878
   HCO3- [cytosol] + taurocholate [extracellular] → HCO3- [extracellular] + taurocholate [cytosol]
   Genes: SLCO1A2 or SLCO4A1 or SLCO1B3 or SLCO1B1 Closed in the default model.